Folate Biosynthesis in Photorhabdus laumondii subsp. laumondii TTO1
Subsystem of Photorhabdus luminescens subsp. laumondii TTO1 SEED model (ModelSEED/ProjectNotebooks), a genome-scale metabolic model of Photorhabdus laumondii subsp. laumondii TTO1. It holds 19 reactions and 15 genes.

- Dihydroneopterin <=> Glycolaldehyde + 6-hydroxymethyl dihydropterin in the cytosol. 2-Amino-4-hydroxy-6-(D-erythro-1,2,3-trihydroxypropyl)-7,8- (EC 4.1.2.25), encoded by peg.3797.
- ATP + 6-hydroxymethyl dihydropterin <=> AMP + 2-Amino-4-hydroxy-6-hydroxymethyl-7-8-dihydropteridinediphosphate in the cytosol. ATP:2-amino-4-hydroxy-6-hydroxymethyl-7,8-dihydropteridine (EC 2.7.6.3), encoded by (peg.2657) or (peg.836).
- ABEE + 2-Amino-4-hydroxy-6-hydroxymethyl-7-8-dihydropteridinediphosphate => PPi + Dihydropteroate in the cytosol. 2-Amino-4-hydroxy-6-hydroxymethyl-7,8-dihydropteridine- (EC 2.5.1.15), encoded by peg.4321.
- ABEE + 6-hydroxymethyl dihydropterin <=> H2O + Dihydropteroate in the cytosol. 2-Amino-4-hydroxy-6-hydroxymethyl-7,8-dihydropteridine:4- (EC 2.5.1.15), encoded by peg.4321.
- ATP + L-Glutamate + Dihydropteroate => ADP + Phosphate + H+ + Dihydrofolate in the cytosol. 7,8-dihydropteroate:L-glutamate ligase (ADP-forming) (EC 6.3.2.12), encoded by peg.3024.
- NADP + Tetrahydrofolate <=> NADPH + H+ + Dihydrofolate in the cytosol. 5,6,7,8-Tetrahydrofolate:NADP+ oxidoreductase (EC 1.5.1.3), encoded by (peg.2656) or (peg.576).
- NADP + Dihydrofolate <=> NADPH + H+ + Folate in the cytosol. Dihydrofolate:NADP+ oxidoreductase (EC 1.5.1.3), encoded by (peg.2656) or (peg.576).
- H2O + dGTP => PPi + dGMP in the cytosol. 2'-Deoxyguanosine 5'-triphosphate pyrophosphohydrolase (EC 3.6.1.19), encoded by peg.871.
- H2O + Glycine + 5-10-Methylenetetrahydrofolate <=> L-Serine + Tetrahydrofolate in the cytosol. 5,10-Methylenetetrahydrofolate:glycine hydroxymethyltransferase (EC 2.1.2.1), encoded by peg.3139.
- ATP + L-Glutamate + Tetrahydrofolate => ADP + Phosphate + H+ + THF-L-glutamate in the cytosol. Tetrahydrofolate:L-glutamate gamma-ligase (ADP-forming) (EC 6.3.2.17), encoded by peg.3024.
- H2O + XTP => PPi + XMP in the cytosol. XTP pyrophosphohydrolase (EC 3.6.1.19), encoded by peg.871.
- NADP + 5-10-Methylenetetrahydrofolate <=> NADPH + 5-10-Methenyltetrahydrofolate in the cytosol. 5,10-methylenetetrahydrofolate:NADP+ oxidoreductase (EC 1.5.1.5), encoded by peg.4116.
- L-Glutamine + Chorismate <=> L-Glutamate + ADC in the cytosol. chorismate:L-glutamine aminotransferase (EC 2.6.1.85), encoded by (peg.2324) or (peg.2553) or (peg.370).
- ADC => Pyruvate + H+ + ABEE in the cytosol. 4-amino-4-deoxychorismate pyruvate-lyase (EC 4.1.3.38), encoded by peg.2688.
- H2O + dITP => PPi + dIMP in the cytosol. 2'-Deoxyinosine-5'-triphosphate pyrophosphohydrolase (EC 3.6.1.19), encoded by peg.871.
- H2O + UTP => PPi + UMP in the cytosol. Uridine triphosphate pyrophosphohydrolase (EC 3.6.1.8), encoded by peg.871.
- H2O + dUTP => PPi + dUMP in the cytosol. dUTP nucleotidohydrolase (EC 3.6.1.19), encoded by (peg.4644) or (peg.871).
- H2O + GTP => PPi + GMP in the cytosol. Guanosine 5'-triphosphate pyrophosphohydrolase (EC 3.6.1.8), encoded by peg.871.
- H2O + ITP => PPi + IMP in the cytosol. Inosine 5'-triphosphate pyrophosphohydrolase (EC 3.6.1.8), encoded by peg.871.